A KEGG organism pathway
Organism: Microbacterium sp. che218 (Prokaryotes > Bacteria > Actinomycetota > Microbacterium)
Genes are placed on KEGG's reference pathway by orthology. The organism may not use every step.
Only part of this genome's gene assignments is listed here.

[Reaction sequence 1 (genes listed for only part of it)]
1. Pyruvate => (R)-2-Methylmalate. Reaction R07399.
2. (R)-2-Methylmalate <=> 2-Methylmaleate. (R)-2-Methylmalate <=> 2-Methylmaleate + H2O (R03896, EC 4.2.1.35). Catalysed by 3-isopropylmalate/(R)-2-methylmalate dehydratase large subunit: leuC (CHE218_02550); 3-isopropylmalate/(R)-2-methylmalate dehydratase small subunit: leuD (CHE218_02560).
3. 2-Methylmaleate <=> D-erythro-3-Methylmalate. 2-Methylmaleate + H2O <=> D-erythro-3-Methylmalate (R03898, EC 4.2.1.35). Catalysed by 3-isopropylmalate/(R)-2-methylmalate dehydratase large subunit: leuC; 3-isopropylmalate/(R)-2-methylmalate dehydratase small subunit: leuD.
4. D-erythro-3-Methylmalate <=> 2-Oxobutanoate. 2-Oxobutanoate + CO2 + NADH + H+ <=> D-erythro-3-Methylmalate + NAD+ (R00994, EC 1.1.1.85). Catalysed by 3-isopropylmalate dehydrogenase: CHE218_02310.

[Further reactions]
  Pyruvate => (S)-2-Acetolactate. (S)-2-Acetolactate + CO2 <=> 2 Pyruvate (R00226, EC 2.2.1.6). Catalysed by acetolactate synthase I/III small subunit: ilvN (CHE218_02240).
  Itaconate <=> Itaconyl-CoA. ATP + Itaconate + CoA <=> ADP + Orthophosphate + Itaconyl-CoA (R02404, EC 6.2.1.5). Catalysed by succinyl-CoA synthetase alpha subunit: sucD (CHE218_13970); succinyl-CoA synthetase beta subunit: sucC (CHE218_13980).

This pathway is C5-Branched dibasic acid metabolism - Microbacterium sp. che218.
KEGG pathway micm00660
Class: Metabolism > Carbohydrate metabolism
